A KEGG organism pathway
Organism: Flavobacterium enshiense (Prokaryotes > Bacteria > Bacteroidota > Flavobacterium)
The steps and any description are KEGG's general ones. This genome's genes are matched to them by orthology.

Reaction sequence 1
1. L-Aspartate => 4-Phospho-L-aspartate. ATP + L-Aspartate <=> ADP + 4-Phospho-L-aspartate (R00480, EC 2.7.2.4). Catalysed by aspartate kinase: LZF87_02110; bifunctional aspartokinase / homoserine dehydrogenase 1: thrA (LZF87_05475), thrA (LZF87_11985).
2. 4-Phospho-L-aspartate => L-Aspartate 4-semialdehyde. L-Aspartate 4-semialdehyde + Orthophosphate + NADP+ <=> 4-Phospho-L-aspartate + NADPH + H+ (R02291, EC 1.2.1.11). Catalysed by aspartate-semialdehyde dehydrogenase: LZF87_04295.
3. L-Aspartate 4-semialdehyde => (2S,4S)-4-Hydroxy-2,3,4,5-tetrahydrodipicolinate. L-Aspartate 4-semialdehyde + Pyruvate <=> (2S,4S)-4-Hydroxy-2,3,4,5-tetrahydrodipicolinate + H2O (R10147, EC 4.3.3.7). Catalysed by 4-hydroxy-tetrahydrodipicolinate synthase: dapA (LZF87_12300).
4. (2S,4S)-4-Hydroxy-2,3,4,5-tetrahydrodipicolinate => 2,3,4,5-Tetrahydrodipicolinate. 2,3,4,5-Tetrahydrodipicolinate + NAD+ + H2O <=> (2S,4S)-4-Hydroxy-2,3,4,5-tetrahydrodipicolinate + NADH + H+ (R04198, EC 1.17.1.8). Catalysed by 4-hydroxy-tetrahydrodipicolinate reductase: dapB (LZF87_07040). Alternatively: 2,3,4,5-Tetrahydrodipicolinate + NADP+ + H2O <=> (2S,4S)-4-Hydroxy-2,3,4,5-tetrahydrodipicolinate + NADPH + H+ (R04199, EC 1.17.1.8). Catalysed by 4-hydroxy-tetrahydrodipicolinate reductase: dapB.
5. 2,3,4,5-Tetrahydrodipicolinate => LL-2,6-Diaminoheptanedioate. LL-2,6-Diaminoheptanedioate + 2-Oxoglutarate <=> 2,3,4,5-Tetrahydrodipicolinate + L-Glutamate + H2O (R07613, EC 2.6.1.83). Catalysed by LL-diaminopimelate aminotransferase: LZF87_05525.
6. LL-2,6-Diaminoheptanedioate <=> meso-2,6-Diaminoheptanedioate (R02735, EC 5.1.1.7). Catalysed by diaminopimelate epimerase: dapF (LZF87_00040).
7. meso-2,6-Diaminoheptanedioate => L-Lysine. meso-2,6-Diaminoheptanedioate <=> L-Lysine + CO2 (R00451, EC 4.1.1.20). Catalysed by diaminopimelate decarboxylase: lysA (LZF87_13520).

Reaction sequence 2
1. 5-Phospho-alpha-D-ribose 1-diphosphate => 1-(5-Phospho-D-ribosyl)-ATP. 1-(5-Phospho-D-ribosyl)-ATP + Diphosphate <=> ATP + 5-Phospho-alpha-D-ribose 1-diphosphate (R01071, EC 2.4.2.17). Catalysed by ATP phosphoribosyltransferase: hisG (LZF87_10580).
2. 1-(5-Phospho-D-ribosyl)-ATP => Phosphoribosyl-AMP. 1-(5-Phospho-D-ribosyl)-ATP + H2O <=> Phosphoribosyl-AMP + Diphosphate (R04035, EC 3.6.1.31). Catalysed by phosphoribosyl-AMP cyclohydrolase / phosphoribosyl-ATP pyrophosphohydrolase: hisIE (LZF87_10545).
3. Phosphoribosyl-AMP => 5-(5-Phospho-D-ribosylaminoformimino)-1-(5-phosphoribosyl)-imidazole-4-carboxamide. Phosphoribosyl-AMP + H2O <=> 5-(5-Phospho-D-ribosylaminoformimino)-1-(5-phosphoribosyl)-imidazole-4-carboxamide (R04037, EC 3.5.4.19). Catalysed by phosphoribosyl-AMP cyclohydrolase / phosphoribosyl-ATP pyrophosphohydrolase: hisIE.
4. 5-(5-Phospho-D-ribosylaminoformimino)-1-(5-phosphoribosyl)-imidazole-4-carboxamide <=> N-(5'-Phospho-D-1'-ribulosylformimino)-5-amino-1-(5''-phospho-D-ribosyl)-4-imidazolecarboxamide (R04640, EC 5.3.1.16). Catalysed by phosphoribosylformimino-5-aminoimidazole carboxamide ribotide isomerase: hisA (LZF87_10555).
5. N-(5'-Phospho-D-1'-ribulosylformimino)-5-amino-1-(5''-phospho-D-ribosyl)-4-imidazolecarboxamide => D-erythro-1-(Imidazol-4-yl)glycerol 3-phosphate. N-(5'-Phospho-D-1'-ribulosylformimino)-5-amino-1-(5''-phospho-D-ribosyl)-4-imidazolecarboxamide + L-Glutamine <=> D-erythro-1-(Imidazol-4-yl)glycerol 3-phosphate + 1-(5'-Phosphoribosyl)-5-amino-4-imidazolecarboxamide + L-Glutamate (R04558, EC 4.3.2.10). Catalysed by imidazole glycerol-phosphate synthase subunit HisF: hisF (LZF87_10550); imidazole glycerol-phosphate synthase subunit HisH: hisH (LZF87_10560).
6. D-erythro-1-(Imidazol-4-yl)glycerol 3-phosphate => 3-(Imidazol-4-yl)-2-oxopropyl phosphate. D-erythro-1-(Imidazol-4-yl)glycerol 3-phosphate <=> 3-(Imidazol-4-yl)-2-oxopropyl phosphate + H2O (R03457, EC 4.2.1.19). Catalysed by imidazoleglycerol-phosphate dehydratase / histidinol-phosphatase: hisB (LZF87_10565).
7. 3-(Imidazol-4-yl)-2-oxopropyl phosphate => L-Histidinol phosphate. L-Histidinol phosphate + 2-Oxoglutarate <=> 3-(Imidazol-4-yl)-2-oxopropyl phosphate + L-Glutamate (R03243, EC 2.6.1.9). Catalysed by histidinol-phosphate aminotransferase: hisC (LZF87_10570).
8. L-Histidinol phosphate => L-Histidinol. L-Histidinol phosphate + H2O <=> L-Histidinol + Orthophosphate (R03013, EC 3.1.3.15). Catalysed by imidazoleglycerol-phosphate dehydratase / histidinol-phosphatase: hisB.
9. L-Histidinol => L-Histidinal. L-Histidinol + NAD+ <=> L-Histidinal + NADH + H+ (R03012, EC 1.1.1.23). Catalysed by histidinol dehydrogenase: hisD (LZF87_10575).
10. L-Histidinal => L-Histidine. L-Histidinal + H2O + NAD+ <=> L-Histidine + NADH + H+ (R01163, EC 1.1.1.23). Catalysed by histidinol dehydrogenase: hisD.

Reaction sequence 3
1. Chorismate => Anthranilate. Chorismate + Ammonia <=> Anthranilate + Pyruvate + H2O (R00985, EC 4.1.3.27). Catalysed by anthranilate synthase component I: LZF87_08640; anthranilate synthase component II: LZF87_08635. Alternatively: Chorismate + L-Glutamine <=> Anthranilate + Pyruvate + L-Glutamate (R00986, EC 4.1.3.27). Catalysed by anthranilate synthase component I: LZF87_08640; anthranilate synthase component II: LZF87_08635.
2. Anthranilate => N-(5-Phospho-D-ribosyl)anthranilate. N-(5-Phospho-D-ribosyl)anthranilate + Diphosphate <=> Anthranilate + 5-Phospho-alpha-D-ribose 1-diphosphate (R01073, EC 2.4.2.18). Catalysed by anthranilate phosphoribosyltransferase: trpD (LZF87_08630).
3. N-(5-Phospho-D-ribosyl)anthranilate <=> 1-(2-Carboxyphenylamino)-1-deoxy-D-ribulose 5-phosphate (R03509, EC 5.3.1.24). Catalysed by phosphoribosylanthranilate isomerase: LZF87_08620.
4. 1-(2-Carboxyphenylamino)-1-deoxy-D-ribulose 5-phosphate => Indoleglycerol phosphate. 1-(2-Carboxyphenylamino)-1-deoxy-D-ribulose 5-phosphate <=> Indoleglycerol phosphate + CO2 + H2O (R03508, EC 4.1.1.48). Catalysed by indole-3-glycerol phosphate synthase: trpC (LZF87_08625).
5. Indoleglycerol phosphate => L-Tryptophan. L-Serine + Indoleglycerol phosphate <=> L-Tryptophan + D-Glyceraldehyde 3-phosphate + H2O (R02722, EC 4.2.1.20). Catalysed by tryptophan synthase alpha chain: trpA (LZF87_08610); tryptophan synthase beta chain: trpB (LZF87_08615).

Reaction sequence 4
1. L-Aspartate => 4-Phospho-L-aspartate. Reaction R00480 (LZF87_02110, thrA), as in step 1 of reaction sequence 1.
2. 4-Phospho-L-aspartate => L-Aspartate 4-semialdehyde. Reaction R02291 (LZF87_04295), as in step 2 of reaction sequence 1.
3. L-Aspartate 4-semialdehyde => L-Homoserine. L-Homoserine + NAD+ <=> L-Aspartate 4-semialdehyde + NADH + H+ (R01773, EC 1.1.1.3). Catalysed by bifunctional aspartokinase / homoserine dehydrogenase 1: thrA. Alternatively: L-Homoserine + NADP+ <=> L-Aspartate 4-semialdehyde + NADPH + H+ (R01775, EC 1.1.1.3). Catalysed by bifunctional aspartokinase / homoserine dehydrogenase 1: thrA.
4. L-Homoserine => O-Phospho-L-homoserine. ATP + L-Homoserine <=> ADP + O-Phospho-L-homoserine (R01771, EC 2.7.1.39). Catalysed by homoserine kinase: LZF87_11990.
5. O-Phospho-L-homoserine => L-Threonine. O-Phospho-L-homoserine + H2O <=> L-Threonine + Orthophosphate (R01466, EC 4.2.3.1). Catalysed by threonine synthase: thrC (LZF87_11995).

Reaction sequence 5
1. D-Fructose 6-phosphate + D-Glyceraldehyde 3-phosphate <=> D-Erythrose 4-phosphate + D-Xylulose 5-phosphate (R01067, EC 2.2.1.1). Catalysed by transketolase: LZF87_14010, LZF87_14015.
2. D-Erythrose 4-phosphate + D-Fructose 6-phosphate <=> Sedoheptulose 7-phosphate + D-Glyceraldehyde 3-phosphate. Sedoheptulose 7-phosphate + D-Glyceraldehyde 3-phosphate <=> D-Erythrose 4-phosphate + D-Fructose 6-phosphate (R08575, EC 2.2.1.2). Catalysed by transaldolase: fsa (LZF87_10970).
3. Sedoheptulose 7-phosphate + D-Glyceraldehyde 3-phosphate <=> D-Ribose 5-phosphate + D-Xylulose 5-phosphate (R01641, EC 2.2.1.1). Catalysed by transketolase: LZF87_14010, LZF87_14015.
4. D-Xylulose 5-phosphate <=> D-Ribulose 5-phosphate. D-Ribulose 5-phosphate <=> D-Xylulose 5-phosphate (R01529, EC 5.1.3.1). Catalysed by ribulose-phosphate 3-epimerase: rpe (LZF87_00900).
5. D-Ribulose 5-phosphate <=> D-Ribose 5-phosphate. D-Ribose 5-phosphate <=> D-Ribulose 5-phosphate (R01056, EC 5.3.1.6). Catalysed by ribose 5-phosphate isomerase B: rpiB (LZF87_03240).

Reaction sequence 6
1. Oxaloacetate + Acetyl-CoA => Citrate. Citrate + CoA <=> Acetyl-CoA + H2O + Oxaloacetate (R00351, EC 2.3.3.1). Catalysed by citrate synthase: LZF87_06350.
2. Citrate => Isocitrate. Citrate <=> cis-Aconitate + H2O (R01325, EC 4.2.1.3). Catalysed by aconitate hydratase: LZF87_00080; aconitate hydratase 2 / 2-methylisocitrate dehydratase: LZF87_00085. Then: Isocitrate <=> cis-Aconitate + H2O (R01900, EC 4.2.1.3). Catalysed by aconitate hydratase: LZF87_00080; aconitate hydratase 2 / 2-methylisocitrate dehydratase: LZF87_00085. Alternatively: Citrate <=> Isocitrate (R01324, EC 4.2.1.3). Catalysed by aconitate hydratase: LZF87_00080; aconitate hydratase 2 / 2-methylisocitrate dehydratase: LZF87_00085.
3. Isocitrate => 2-Oxoglutarate. Isocitrate + NADP+ <=> Oxalosuccinate + NADPH + H+ (R01899, EC 1.1.1.42). Catalysed by isocitrate dehydrogenase: LZF87_13430. Then: Oxalosuccinate <=> 2-Oxoglutarate + CO2 (R00268, EC 1.1.1.42). Catalysed by isocitrate dehydrogenase: LZF87_13430. Alternatively: Isocitrate + NADP+ <=> 2-Oxoglutarate + CO2 + NADPH + H+ (R00267, EC 1.1.1.42). Catalysed by isocitrate dehydrogenase: LZF87_13430.

Reaction sequence 7
1. L-Serine => O-Acetyl-L-serine. L-Serine + Acetyl-CoA <=> O-Acetyl-L-serine + CoA (R00586, EC 2.3.1.30). Catalysed by serine O-acetyltransferase: LZF87_06655, LZF87_08680.
2. O-Acetyl-L-serine + Hydrogen sulfide => L-Cysteine. O-Acetyl-L-serine + Hydrogen sulfide <=> L-Cysteine + Acetate (R00897, EC 2.5.1.47). Catalysed by cysteine synthase: cysK (LZF87_08685).

Reaction sequence 8 (genes listed for only part of it)
1. L-Aspartate => 4-Phospho-L-aspartate. Reaction R00480 (LZF87_02110, thrA), as in step 1 of reaction sequence 1.
2. 4-Phospho-L-aspartate => L-Aspartate 4-semialdehyde. Reaction R02291 (LZF87_04295), as in step 2 of reaction sequence 1.
3. L-Aspartate 4-semialdehyde => (2S,4S)-4-Hydroxy-2,3,4,5-tetrahydrodipicolinate. Reaction R10147 (dapA), as in step 3 of reaction sequence 1.
4. (2S,4S)-4-Hydroxy-2,3,4,5-tetrahydrodipicolinate => 2,3,4,5-Tetrahydrodipicolinate. Reaction R04198 (dapB), as in step 4 of reaction sequence 1. Alternatively: Reaction R04199 (dapB), as in step 4 of reaction sequence 1.
5. 2,3,4,5-Tetrahydrodipicolinate => N-Succinyl-2-L-amino-6-oxoheptanedioate. Succinyl-CoA + 2,3,4,5-Tetrahydrodipicolinate + H2O <=> CoA + N-Succinyl-2-L-amino-6-oxoheptanedioate (R04365, EC 2.3.1.117). Catalysed by 2,3,4,5-tetrahydropyridine-2,6-dicarboxylate N-succinyltransferase: LZF87_07695.
6. N-Succinyl-2-L-amino-6-oxoheptanedioate => N-Succinyl-LL-2,6-diaminoheptanedioate. N-Succinyl-LL-2,6-diaminoheptanedioate + 2-Oxoglutarate <=> N-Succinyl-2-L-amino-6-oxoheptanedioate + L-Glutamate (R04475, EC 2.6.1.17). Catalysed by acetylornithine/N-succinyldiaminopimelate aminotransferase: LZF87_07765, LZF87_12120.
7. N-Succinyl-LL-2,6-diaminoheptanedioate => LL-2,6-Diaminoheptanedioate. Reaction R02734. No gene is listed for this step.
8. LL-2,6-Diaminoheptanedioate => meso-2,6-Diaminoheptanedioate. Reaction R02735 (dapF), as in step 6 of reaction sequence 1.
9. meso-2,6-Diaminoheptanedioate => L-Lysine. Reaction R00451 (lysA), as in step 7 of reaction sequence 1.

Reaction sequence 9 (genes listed for only part of it)
1. L-Aspartate => 4-Phospho-L-aspartate. Reaction R00480 (LZF87_02110, thrA), as in step 1 of reaction sequence 1.
2. 4-Phospho-L-aspartate => L-Aspartate 4-semialdehyde. Reaction R02291 (LZF87_04295), as in step 2 of reaction sequence 1.
3. L-Aspartate 4-semialdehyde => L-Homoserine. Reaction R01773 (thrA), as in step 3 of reaction sequence 4. Alternatively: Reaction R01775 (thrA), as in step 3 of reaction sequence 4.
4. L-Homoserine => O-Succinyl-L-homoserine. Reaction R01777. No gene is listed for this step.
5. O-Succinyl-L-homoserine => L-Cystathionine. Reaction R03260. No gene is listed for this step.
6. From the product of step 3: L-Homoserine => O-Phospho-L-homoserine. Reaction R01771 (LZF87_11990), as in step 4 of reaction sequence 4.
7. O-Phospho-L-homoserine => L-Cystathionine. Reaction R13363. No gene is listed for this step.
8. L-Cystathionine => L-Homocysteine. L-Cystathionine + H2O <=> L-Homocysteine + Ammonia + Pyruvate (R01286, EC 4.4.1.13). Catalysed by cysteine-S-conjugate beta-lyase: LZF87_02740.
9. L-Homocysteine => L-Methionine. 5-Methyltetrahydrofolate + L-Homocysteine <=> Tetrahydrofolate + L-Methionine (R00946, EC 2.1.1.13). Catalysed by 5-methyltetrahydrofolate--homocysteine methyltransferase: metH (LZF87_05490).

Reaction sequence 10 (genes listed for only part of it)
1. L-Glutamate => N-Acetyl-L-glutamate. Reaction R00259. No gene is listed for this step.
2. N-Acetyl-L-glutamate => N-Acetyl-L-glutamate 5-phosphate. ATP + N-Acetyl-L-glutamate <=> ADP + N-Acetyl-L-glutamate 5-phosphate (R02649, EC 2.7.2.8). Catalysed by acetylglutamate kinase: argB (LZF87_12130).
3. N-Acetyl-L-glutamate 5-phosphate => N-Acetyl-L-glutamate 5-semialdehyde. N-Acetyl-L-glutamate 5-semialdehyde + Orthophosphate + NADP+ <=> N-Acetyl-L-glutamate 5-phosphate + NADPH + H+ (R03443, EC 1.2.1.38). Catalysed by N-acetyl-gamma-glutamyl-phosphate reductase: argC (LZF87_12115).
4. N-Acetyl-L-glutamate 5-semialdehyde => N-Acetylornithine. N-Acetylornithine + 2-Oxoglutarate <=> N-Acetyl-L-glutamate 5-semialdehyde + L-Glutamate (R02283, EC 2.6.1.11). Catalysed by acetylornithine/N-succinyldiaminopimelate aminotransferase: LZF87_07765, LZF87_12120.
5. N-Acetylornithine + Carbamoyl phosphate => N-Acetyl-L-citrulline. Reaction R07245. No gene is listed for this step.
6. N-Acetyl-L-citrulline => L-Citrulline. N-Acetyl-L-citrulline + H2O <=> Acetate + L-Citrulline (R09107, EC 3.5.1.16). Catalysed by acetylornithine deacetylase: LZF87_12135.
7. L-Citrulline + L-Aspartate => N-(L-Arginino)succinate. ATP + L-Citrulline + L-Aspartate <=> AMP + Diphosphate + N-(L-Arginino)succinate (R01954, EC 6.3.4.5). Catalysed by argininosuccinate synthase: argG (LZF87_12110).
8. N-(L-Arginino)succinate => L-Arginine + Fumarate. N-(L-Arginino)succinate <=> Fumarate + L-Arginine (R01086, EC 4.3.2.1). Catalysed by argininosuccinate lyase: argH (LZF87_12140).

Reaction sequence 11 (genes listed for only part of it)
1. Phosphoenolpyruvate + D-Erythrose 4-phosphate => 2-Dehydro-3-deoxy-D-arabino-heptonate 7-phosphate. Reaction R01826. No gene is listed for this step.
2. 2-Dehydro-3-deoxy-D-arabino-heptonate 7-phosphate => 3-Dehydroquinate. 2-Dehydro-3-deoxy-D-arabino-heptonate 7-phosphate <=> 3-Dehydroquinate + Orthophosphate (R03083, EC 4.2.3.4). Catalysed by 3-dehydroquinate synthase: aroB (LZF87_10760).
3. 3-Dehydroquinate => 3-Dehydroshikimate. 3-Dehydroquinate <=> 3-Dehydroshikimate + H2O (R03084, EC 4.2.1.10). Catalysed by 3-dehydroquinate dehydratase II: aroQ (LZF87_14450).
4. 3-Dehydroshikimate => Shikimate. Reaction R02413. No gene is listed for this step.
5. Shikimate => Shikimate 3-phosphate. ATP + Shikimate <=> ADP + Shikimate 3-phosphate (R02412, EC 2.7.1.71). Catalysed by shikimate kinase: LZF87_14040.
6. Shikimate 3-phosphate => 5-O-(1-Carboxyvinyl)-3-phosphoshikimate. Phosphoenolpyruvate + Shikimate 3-phosphate <=> Orthophosphate + 5-O-(1-Carboxyvinyl)-3-phosphoshikimate (R03460, EC 2.5.1.19). Catalysed by 3-phosphoshikimate 1-carboxyvinyltransferase: LZF87_05555.
7. 5-O-(1-Carboxyvinyl)-3-phosphoshikimate => Chorismate. 5-O-(1-Carboxyvinyl)-3-phosphoshikimate <=> Chorismate + Orthophosphate (R01714, EC 4.2.3.5). Catalysed by chorismate synthase: aroC (LZF87_10160).

Reaction sequence 12 (genes listed for only part of it)
1. Glycerone phosphate <=> D-Glyceraldehyde 3-phosphate. D-Glyceraldehyde 3-phosphate <=> Glycerone phosphate (R01015, EC 5.3.1.1). Catalysed by triosephosphate isomerase (TIM): tpiA (LZF87_11295).
2. D-Glyceraldehyde 3-phosphate <=> 3-Phospho-D-glyceroyl phosphate. D-Glyceraldehyde 3-phosphate + Orthophosphate + NAD+ <=> 3-Phospho-D-glyceroyl phosphate + NADH + H+ (R01061, EC 1.2.1.12). Catalysed by glyceraldehyde 3-phosphate dehydrogenase (phosphorylating): LZF87_00050, gap (LZF87_06950), gap (LZF87_10085).
3. 3-Phospho-D-glyceroyl phosphate <=> 3-Phospho-D-glycerate. ATP + 3-Phospho-D-glycerate <=> ADP + 3-Phospho-D-glyceroyl phosphate (R01512, EC 2.7.2.3). Catalysed by phosphoglycerate kinase: LZF87_03120.
4. 3-Phospho-D-glycerate <=> 2-Phospho-D-glycerate. Reaction R01518. No gene is listed for this step.
5. 2-Phospho-D-glycerate <=> Phosphoenolpyruvate. 2-Phospho-D-glycerate <=> Phosphoenolpyruvate + H2O (R00658, EC 4.2.1.11). Catalysed by enolase 1/2/3: eno (LZF87_06340).
6. Phosphoenolpyruvate => Pyruvate. ATP + Pyruvate <=> ADP + Phosphoenolpyruvate (R00200, EC 2.7.1.40). Catalysed by pyruvate kinase: pyk (LZF87_03985).

Reaction sequence 13
1. Chorismate <=> Prephenate (R01715, EC 5.4.99.5). Catalysed by chorismate mutase: LZF87_05535.
2. Prephenate => Phenylpyruvate. Prephenate <=> Phenylpyruvate + H2O + CO2 (R01373, EC 4.2.1.51). Catalysed by prephenate dehydratase: LZF87_05520.
3. Phenylpyruvate => L-Phenylalanine. L-Phenylalanine + 2-Oxoglutarate <=> Phenylpyruvate + L-Glutamate (R00694, EC 2.6.1.1, 2.6.1.9). Catalysed by aspartate aminotransferase: LZF87_01215, LZF87_08040; histidinol-phosphate aminotransferase: hisC.

Reaction sequence 14 (genes listed for only part of it)
1. 3-Phospho-D-glycerate <=> 3-Phosphonooxypyruvate. 3-Phospho-D-glycerate + NAD+ <=> 3-Phosphonooxypyruvate + NADH + H+ (R01513, EC 1.1.1.95). Catalysed by D-3-phosphoglycerate dehydrogenase / 2-oxoglutarate reductase: LZF87_02475, LZF87_08415.
2. 3-Phosphonooxypyruvate <=> O-Phospho-L-serine. O-Phospho-L-serine + 2-Oxoglutarate <=> 3-Phosphonooxypyruvate + L-Glutamate (R04173, EC 2.6.1.52). Catalysed by phosphoserine aminotransferase: serC (LZF87_08420).
3. O-Phospho-L-serine => L-Serine. Reaction R00582. No gene is listed for this step.

Reaction sequence 15 (genes listed for only part of it)
1. D-Ribulose 5-phosphate + Formaldehyde <=> D-arabino-Hex-3-ulose 6-phosphate. Reaction R05338. No gene is listed for this step.
2. D-arabino-Hex-3-ulose 6-phosphate <=> D-Fructose 6-phosphate. Reaction R05339. No gene is listed for this step.
3. D-Fructose 6-phosphate <=> D-Fructose 1,6-bisphosphate. ATP + D-Fructose 6-phosphate <=> ADP + D-Fructose 1,6-bisphosphate (R00756, EC 2.7.1.11). Catalysed by 6-phosphofructokinase 1: pfkA (LZF87_10080).
4. D-Fructose 1,6-bisphosphate <=> D-Glyceraldehyde 3-phosphate. D-Fructose 1,6-bisphosphate <=> Glycerone phosphate + D-Glyceraldehyde 3-phosphate (R01068, EC 4.1.2.13). Catalysed by fructose-bisphosphate aldolase, class II: fbaA (LZF87_05290).

Further reactions
- 3-Methyl-2-oxobutanoic acid <=> L-Valine. L-Valine + 2-Oxoglutarate <=> 3-Methyl-2-oxobutanoic acid + L-Glutamate (R01214, EC 2.6.1.42). Catalysed by branched-chain amino acid aminotransferase: LZF87_00370, LZF87_11765, LZF87_14505.
- (S)-3-Methyl-2-oxopentanoic acid <=> L-Isoleucine. L-Isoleucine + 2-Oxoglutarate <=> (S)-3-Methyl-2-oxopentanoic acid + L-Glutamate (R02199, EC 2.6.1.42). Catalysed by branched-chain amino acid aminotransferase: LZF87_00370, LZF87_11765, LZF87_14505.
- L-Methionine => S-Adenosyl-L-methionine. Orthophosphate + Diphosphate + S-Adenosyl-L-methionine <=> ATP + L-Methionine + H2O (R00177, EC 2.5.1.6). Catalysed by S-adenosylmethionine synthetase: metK (LZF87_05450).
- N-Acetylornithine => L-Ornithine. N-Acetylornithine + H2O <=> Acetate + L-Ornithine (R00669, EC 3.5.1.16). Catalysed by acetylornithine deacetylase: LZF87_12135.
- 3-(4-Hydroxyphenyl)pyruvate => L-Tyrosine. L-Tyrosine + 2-Oxoglutarate <=> 3-(4-Hydroxyphenyl)pyruvate + L-Glutamate (R00734, EC 2.6.1.1, 2.6.1.9). Catalysed by aspartate aminotransferase: LZF87_01215, LZF87_08040; histidinol-phosphate aminotransferase: hisC.
- L-Arogenate => L-Phenylalanine. L-Arogenate <=> L-Phenylalanine + H2O + CO2 (R00691, EC 4.2.1.51). Catalysed by prephenate dehydratase: LZF87_05520.
- L-Serine + L-Homocysteine => L-Cystathionine. L-Serine + L-Homocysteine <=> L-Cystathionine + H2O (R01290, EC 4.2.1.22). Catalysed by cystathionine beta-synthase: LZF87_00230, LZF87_12010.
- D-Ribose 5-phosphate => 5-Phospho-alpha-D-ribose 1-diphosphate. ATP + D-Ribose 5-phosphate <=> AMP + 5-Phospho-alpha-D-ribose 1-diphosphate (R01049, EC 2.7.6.1). Catalysed by ribose-phosphate pyrophosphokinase: LZF87_02315.
- Pyruvate => Oxaloacetate. ATP + Pyruvate + HCO3- <=> ADP + Orthophosphate + Oxaloacetate (R00344, EC 6.4.1.1). Catalysed by pyruvate carboxylase: LZF87_03250.
- L-Aspartate <=> Oxaloacetate. L-Aspartate + 2-Oxoglutarate <=> Oxaloacetate + L-Glutamate (R00355, EC 2.6.1.1). Catalysed by aspartate aminotransferase: LZF87_01215, LZF87_08040.
- L-Aspartate => L-Asparagine. ATP + L-Aspartate + L-Glutamine + H2O <=> AMP + Diphosphate + L-Asparagine + L-Glutamate (R00578, EC 6.3.5.4). Catalysed by asparagine synthase (glutamine-hydrolysing): asnB (LZF87_07965).
- L-Glutamate => L-Glutamine. ATP + L-Glutamate + Ammonia <=> ADP + Orthophosphate + L-Glutamine (R00253, EC 6.3.1.2). Catalysed by glutamine synthetase: LZF87_13640.
- L-Threonine <=> Glycine. L-Threonine <=> Glycine + Acetaldehyde (R00751, EC 4.1.2.48). Catalysed by threonine aldolase: LZF87_12065.
- Glycine <=> L-Serine. 5,10-Methylenetetrahydrofolate + Glycine + H2O <=> Tetrahydrofolate + L-Serine (R00945, EC 2.1.2.1). Catalysed by glycine hydroxymethyltransferase: LZF87_12080.
- L-Serine => Pyruvate. L-Serine <=> Pyruvate + Ammonia (R00220, EC 4.3.1.17). Catalysed by L-serine dehydratase: LZF87_09545.
- O-Phospho-L-serine => L-Cysteine. O-Phospho-L-serine + Hydrogen sulfide <=> L-Cysteine + Orthophosphate (R07274, EC 2.5.1.47). Catalysed by cysteine synthase: cysK.
- L-Histidinol => L-Histidine. L-Histidinol + 2 NAD+ + H2O <=> L-Histidine + 2 NADH + 2 H+ (R01158, EC 1.1.1.23). Catalysed by histidinol dehydrogenase: hisD.
- L-Leucine <=> 4-Methyl-2-oxopentanoate. L-Leucine + 2-Oxoglutarate <=> 4-Methyl-2-oxopentanoate + L-Glutamate (R01090, EC 2.6.1.42). Catalysed by branched-chain amino acid aminotransferase: LZF87_00370, LZF87_11765, LZF87_14505.

The pathway described above: Biosynthesis of amino acids - Flavobacterium enshiense
KEGG pathway feh01230
Class: Pathway map

This map presents a modular architecture of the biosynthesis pathways of twenty amino acids, which may be viewed as consisting of the core part and its extensions. The core part is the KEGG module for conversion of three-carbon compounds from glyceraldehyde-3P to pyruvate, together with the pathways around serine and glycine. This KEGG module is the most conserved one in the KEGG MODULE database and is found in almost all the completely sequenced genomes. The extensions are the pathways containing the reaction modules RM001, RM033, RM032, and RM002 for biosynthesis of branched-chain amino acids (left) and basic amino acids (bottom), and the pathways for biosynthesis of histidine and aromatic amino acids (top right). It is interesting to note that the so-called essential amino acids that cannot be synthesized in human and other organisms generally appear in these extensions. Furthermore, the bottom extension of basic amino acids appears to be most divergent containing multiple pathways for lysine biosynthesis and multiple gene sets for arginine biosynthesis.

Modules complete in this genome
- Lysine biosynthesis, DAP aminotransferase pathway, aspartate => lysine (M00527)
- Cysteine biosynthesis, serine => cysteine (M00021)
- Tryptophan biosynthesis, chorismate => tryptophan (M00023)
- Histidine biosynthesis, PRPP => histidine (M00026)
- Citrate cycle, first carbon oxidation, oxaloacetate => 2-oxoglutarate (M00010)
- PRPP biosynthesis, ribose-5P => PRPP (M00005)
- Pentose phosphate pathway, non-oxidative phase, fructose-6P => ribose-5P (M00007)
- Threonine biosynthesis, aspartate => homoserine => threonine (M00018)
